One subsystem of EMBL GEMs Prevotella dentalis DSM 3688, a genome-scale metabolic model of Prevotella dentalis DSM 3688: 3 reactions and 1 gene.
The model file names no subsystems; reactions are grouped by the subsystem or pathway that their identifiers have in BiGG, VMH, KEGG or MetaCyc, so a group may be only a fragment of its pathway.

1. Mannase
   H2O + Mannotetraose → D-Mannose + Mannotriose (beta-1,4)  (cytosol)
   Genes: WP_005845213.1

2. Mannase
   H2O + Mannotriose (beta-1,4) → D-Mannose + Mannobiose (beta-1,4)  (cytosol)
   Genes: WP_005845213.1

3. Mannase
   H2O + Mannobiose (beta-1,4) → 2 D-Mannose  (cytosol)
   Genes: WP_005845213.1

Subsystem: Mannan Metabolism